AGORA2 Bacillus cereus VD021: Fatty acid biosynthesis
Organism: Bacillus cereus VD021
3 reactions and 2 genes.

1. 3-Hydroxy-OPC4-CoA :NAD+ Oxidoreductase (HOPC4OR)
   3-Hydroxy-OPC4-CoA + NAD+ <=> 3-Oxo-OPC4-CoA + H+ + NADH  (cytosol)
   Genes: IIC_RS19155 or WP_002143651.1

2. 3-Hydroxy-OPC6-CoA:NAD+ Oxidoreductase (HOPC6OR)
   3-Hydroxy-OPC6-CoA + NAD+ <=> 3-Oxo-OPC6-CoA + H+ + NADH  (cytosol)
   Genes: WP_002143651.1 or IIC_RS19155

3. 3-Hydroxy-OPC8-CoA:NAD+ Oxidoreductase (HOPC8OR)
   3-Hydroxy-OPC8-CoA + NAD+ <=> 3-Oxo-OPC8-CoA + H+ + NADH  (cytosol)
   Genes: IIC_RS19155 or WP_002143651.1

Genes: IIC_RS19155, WP_002143651.1